ccme_p (ZOROLOLO/Chroococcidiopsis_GEM): reductive acetyl coenzyme A pathway I (homoacetogenic bacteria)
Organism: an organism or community that the file does not name
4 reactions and 2 genes.

- ATP + Formate + Tetrahydrofolate => Phosphate + ADP + 10-Formyltetrahydrofolate in the cytosol. Formate:tetrahydrofolate ligase (ADP-forming) (EC 6.3.4.3), no gene assigned. KEGG R00943; MetaNetX MNXR99672.
- H2O + 5-10-Methenyltetrahydrofolate <=> H+ + 10-Formyltetrahydrofolate in the cytosol. 5,10-Methenyltetrahydrofolate 5-hydrolase(decyclizing) (EC 3.5.4.9), encoded by NZ_CP083761_1_3728. KEGG R01655; MetaNetX MNXR101748.
- NADP + 5-10-Methylenetetrahydrofolate <=> NADPH + 5-10-Methenyltetrahydrofolate in the cytosol. 5,10-methylenetetrahydrofolate:NADP+ oxidoreductase (EC 1.5.1.5), encoded by NZ_CP083761_1_3728. KEGG R01220; MetaNetX MNXR101749.
- 2 H+ + 5-10-Methylenetetrahydrofolate + 2 Reducedferredoxin => 5-Methyltetrahydrofolate + 2 Oxidizedferredoxin in the cytosol. 5-methyltetrahydrofolate:ferredoxin oxidoreductase (EC 1.5.7.1), encoded by NZ_CP083761_1_2830.